Transport, Golgi apparatus in Homo sapiens
Subsystem of Recon4_BRCA (SysBioChalmers/EnzymeConstrained_humanModels), a genome-scale metabolic model of Homo sapiens. It holds 26 reactions and 20 genes.

- PC-LD pool [cytosol] <=> PC-LD pool [Golgi apparatus]. HMR_0734, no gene assigned.
- UDP-galactose [cytosol] + UMP [Golgi apparatus] <=> UDP-galactose [Golgi apparatus] + UMP [cytosol]. HMR_0918, encoded by SLC35A3 or SLC35D2 or SLC35B4.
- UDP-xylose [cytosol] + UMP [Golgi apparatus] <=> UDP-xylose [Golgi apparatus] + UMP [cytosol]. HMR_4125, encoded by SLC35B4.
- UDP-glucuronate [cytosol] + UMP [Golgi apparatus] <=> UDP-glucuronate [Golgi apparatus] + UMP [cytosol]. HMR_7204, no gene assigned.
- UDP-N-acetyl-D-galactosamine [cytosol] + UMP [Golgi apparatus] <=> UDP-N-acetyl-D-galactosamine [Golgi apparatus] + UMP [cytosol]. HMR_7433, encoded by SLC35A2.
- UDP-N-acetylglucosamine [cytosol] + UMP [Golgi apparatus] <=> UDP-N-acetylglucosamine [Golgi apparatus] + UMP [cytosol]. HMR_7434, encoded by SLC35D2.
- H2O [cytosol] <=> H2O [Golgi apparatus]. HMR_4892, no gene assigned.
- Xyl-L-Ser-[protein] [endoplasmic reticulum] => Xyl-L-Ser-[protein] [Golgi apparatus]. HMR_7201, no gene assigned.
- [protein]-L-serine [cytosol] <=> [protein]-L-serine [Golgi apparatus]. HMR 7431, no gene assigned.
- glucose [cytosol] <=> glucose [Golgi apparatus]. HMR_7675, encoded by SLC2A1.
- CMP [Golgi apparatus] + CMP-N-acetylneuraminate [cytosol] <=> CMP [cytosol] + CMP-N-acetylneuraminate [Golgi apparatus]. HMR_7693, encoded by SLC35A1.
- H+ [cytosol] + K+ [Golgi apparatus] <=> H+ [Golgi apparatus] + K+ [cytosol]. HMR_7694, encoded by SLC9A7 or SLC9A8.
- H+ [cytosol] + Na+ [Golgi apparatus] <=> H+ [Golgi apparatus] + Na+ [cytosol]. HMR_7695, encoded by SLC9A7 or SLC9A8.
- GDP-L-fucose [cytosol] + GMP [Golgi apparatus] <=> GDP-L-fucose [Golgi apparatus] + GMP [cytosol]. HMR_7733, encoded by SLC35C1.
- PAPS [cytosol] <=> PAPS [Golgi apparatus]. HMR_7740, encoded by SLC35B2.
- GDP [cytosol] + H+ [cytosol] <=> GDP [Golgi apparatus] + H+ [Golgi apparatus]. HMR_7743, encoded by KPNA6 or XPO7 or XPO6.
- cGMP [cytosol] <=> cGMP [Golgi apparatus]. HMR 8084, no gene assigned.
- cAMP [cytosol] <=> cAMP [Golgi apparatus]. HMR 8086, no gene assigned.
- glucosylceramide pool [cytosol] <=> glucosylceramide pool [Golgi apparatus]. HMR_8146, encoded by CERT1.
- alpha-GalNAc-globoside [cytosol] <=> alpha-GalNAc-globoside [Golgi apparatus]. HMR_8199, no gene assigned.
- sulfatide galactocerebroside [cytosol] <=> sulfatide galactocerebroside [Golgi apparatus]. HMR_8207, no gene assigned.
- digalactosylceramidesulfate [cytosol] <=> digalactosylceramidesulfate [Golgi apparatus]. HMR_8213, no gene assigned.
- SM pool [cytosol] <=> SM pool [Golgi apparatus]. HMR_8241, no gene assigned.
- acetate [cytosol] <=> acetate [Golgi apparatus]. HMR_8496, encoded by SLC16A12 or SLC16A9 or SLC16A13.
- cholesterol [cytosol] <=> cholesterol [Golgi apparatus]. HMR 1916, encoded by HDLBP or NPC1.
- ATP [cytosol] + cholesterol [Golgi apparatus] + H2O [cytosol] => ADP [cytosol] + cholesterol [cytosol] + Pi [cytosol]. HMR_8661, encoded by ABCA1.